KBase model GCF_000196495.1: D-Glutamine and D-glutamate metabolism
Organism: Aliivibrio salmonicida LFI1238
3 reactions and 3 genes.
The model file names no subsystems; reactions are grouped by the subsystem or pathway that their identifiers have in BiGG, VMH, KEGG or MetaCyc, so a group may be only a fragment of its pathway.

1. UDP-N-acetylmuramate:L-alanine ligase (ADP-forming), EC 6.3.2.8
   ATP + L-Alanine + UDP-MurNAc -> ADP + Phosphate + H+ + UDP-N-acetylmuramoyl-L-alanine  (cytosol)
   Genes: VSAL_RS13855

2. UDP-N-acetylmuramoyl-L-alanine:D-glutamate ligase(ADP-forming), EC 6.3.2.9
   ATP + D-Glutamate + UDP-N-acetylmuramoyl-L-alanine -> ADP + Phosphate + H+ + UDP-N-acetylmuramoyl-L-alanyl-D-glutamate  (cytosol)
   Genes: VSAL_RS13870

3. glutamate racemase, EC 5.1.1.3
   L-Glutamate <-> D-Glutamate  (cytosol)
   Genes: VSAL_RS15170

Genes: VSAL_RS13855, VSAL_RS13870, VSAL_RS15170